anhydromuropeptides recycling II in Escherichia albertii
Subsystem of Escherichia_albertii_Metacyc (JunGeng/Microbiota-D3), a genome-scale metabolic model of Escherichia albertii. It holds 5 reactions and 8 genes.

- GlcNAc-1,6-anhMurNAc-L-Ala-gamma-D-Glu-DAP-D-Ala + H2O => N-acetyl-beta-D-glucosamine-1,6-anhydro-N-acetyl-beta-D-muramate + L-alanyl-gamma-D-glutamyl-meso-2,6-diaminopimeloyl-D-alanine in the system. anhydro-N-acetylmuramoyl-L-alanine amidase;1,6-anhydro-N-acetylmuramoyl-L-alanine amidase (EC 3.5.1.28), encoded by WP_000832594.1 or ampD [WP_000923707.1].
- N-acetyl-beta-D-glucosamine-1,6-anhydro-N-acetyl-beta-D-muramate + H2O => 1,6-anhydro-N-acetyl-beta-muramate + N-acetyl-beta-D-glucosamine in the system. beta-N-acetylhexosaminidase;glcNAc-1,6-anhMurNAcaminidase (EC 3.2.1.52), encoded by WP_059215407.1.
- ATP + 1,6-anhydro-N-acetyl-beta-muramate + H2O => ADP + N-acetyl-D-muramate 6-phosphate + H+ in the system. anhydro-N-acetylmuramic acid kinase (EC 2.7.1.170), encoded by anmK [WP_044709844.1].
- L-alanyl-gamma-D-glutamyl-meso-2,6-diaminopimeloyl-D-alanine + H2O => D-alanine + L-alanyl-gamma-D-glutamyl-meso-diaminopimelate in the system. peptidoglycan LD-carboxypeptidase;muramoyltetrapeptide carboxypeptidase;L,D-carboxypeptidase (EC 3.4.17.13), encoded by ldcA [WP_000051544.1] or mepS [WP_000241009.1] or PS053_RS03580 [WP_001209772.1].
- ATP + L-alanyl-gamma-D-glutamyl-meso-diaminopimelate + UDP-N-acetyl-alpha-D-muramate => ADP + H+ + phosphate + UDP-N-acetyl-alpha-D-muramoyl-L-alanyl-gamma-D-glutamyl-meso-2,6-diaminopimelate in the system. UDP-N-acetylmuramate--L-alanyl-gamma-D-glutamyl-meso-2,6-diaminoheptandioate ligase;UDP-N-acetylmuramate:L-alanyl-gamma-D-glutamyl-meso-diaminopimelate ligase (EC 6.3.2.45), encoded by WP_001219801.1.

Genes: ldcA, mepS, PS053_RS03580, WP_059215407.1, WP_000832594.1, ampD, anmK, WP_001219801.1